AGORA2 Bifidobacterium animalis lactis CNCM I 2494: Urea cycle
Organism: Bifidobacterium animalis lactis CNCM I 2494
5 reactions and 4 genes.

reaction | equation | compartment | EC | gene rule | PMID
ACGS: N-acetylglutamate synthase | Acetyl-CoA + L-glutamate => N-acetyl-L-glutamate(2-) + CoA + H+ | cytosol | 2.3.1.1 | 1042403.6.peg.736 or 1042403.6.peg.880 | -
AGPR: N-acetyl-g-glutamyl-phosphate reductase | 2-acetamido-5-oxopentanoate + NADP+ + phosphate <=> N-acetyl-L-gamma-glutamyl phosphate(3-) + H+ + NADPH | cytosol | 1.2.1.38 | 1042403.6.peg.735 | -
G5SADs: L-Glutamate 5-Semialdehyde Dehydratase (Spontaneous) | L-Glutamate 5-semialdehyde => 1-Pyrroline-5-carboxylate + H2O + H+ | cytosol | - | - | -
OCBT: ornithine carbamoyltransferase | Carbamoyl phosphate + Ornithine <=> L-citrulline + H+ + phosphate | cytosol | 2.1.3.3 | 1042403.6.peg.739 | -
ORNDC: Ornithine Decarboxylase | H+ + Ornithine => CO2 + Putrescine | cytosol | 4.1.1.17 | - | -